One subsystem of Path2Models BMID000000141433, a genome-scale metabolic model of Streptococcus suis (strain BM407): 12 reactions and 23 genes.
The model assigns no subsystems; reactions are grouped by the KEGG pathway of their KEGG reaction, so a group may be only a fragment of its pathway. Arrows are two-way because the pipeline did not curate directions.

1. ATP:(R)-glycerate 3-phosphotransferase, EC 2.7.1.31
   H(+) + 3-phospho-D-glycerate + ADP <-> D-glycerate + ATP  (intracellular)
   Genes: SSUBM407_RS07300 or MetaCyc_GJD0_1476_MONOMER
   KEGG R01514

2. UDPglucose:1,2-diacylglycerol 3-D-glucosyltransferase, EC 2.4.1.157
   H(+) + UDP + 3-D-Glucosyl-1,2-diacylglycerol <-> UDP-D-glucose(2-) + 1,2-diacyl-sn-glycerol  (intracellular)
   Genes: SSUBM407_RS03220
   KEGG R02689

3. ATP:1,2-diacylglycerol 3-phosphotransferase, EC 2.7.1.107
   H(+) + a 1,2-diacylglycerol-3-phosphate + ADP <-> ATP + 1,2-diacyl-sn-glycerol  (intracellular)
   Genes: SSUBM407_RS03085 or MetaCyc_GJD0_3_MONOMER or MetaCyc_GJD0_627_MONOMER
   KEGG R02240

4. 1,2-diacyl-sn-glycerol 3-phosphate phosphohydrolase, EC 3.1.3.4, 3.1.3.81
   1,2-diacyl-sn-glycerol + phosphate <-> a 1,2-diacylglycerol-3-phosphate + H2O  (intracellular)
   Genes: SSUBM407_RS03085
   KEGG R02239

5. acyl-CoA:1-acyl-sn-glycerol-3-phosphate 2-O-acyltransferase, EC 2.3.1.51
   a 1,2-diacylglycerol-3-phosphate + CoA <-> 1-acyl-sn-glycerol 3-phosphate + acyl-CoA  (intracellular)
   Genes: SSUBM407_RS06400
   KEGG R02241

6. acyl-CoA:sn-glycerol-3-phosphate 1-O-acyltransferase, EC 2.3.1.15
   CoA + 1-acyl-sn-glycerol 3-phosphate <-> acyl-CoA + sn-glycerol 3-phosphate(2-)  (intracellular)
   Genes: plsX or plsY or MetaCyc_GJD0_43_MONOMER or MetaCyc_GJD0_1197_MONOMER
   KEGG R00851

7. ATP:glycerol 3-phosphotransferase, EC 2.7.1.30
   H(+) + sn-glycerol 3-phosphate(2-) + ADP <-> ATP + alditol  (intracellular)
   Genes: glpK or MetaCyc_GJD0_1230_MONOMER
   KEGG R00847

8. glycerol:NAD+ 2-oxidoreductase, EC 1.1.1.1, 1.1.1.14, 1.1.1.287, 1.1.1.6, 1.1.99.22
   H(+) + NADH(2-) + glycerone <-> NAD(+) + alditol  (intracellular)
   Genes: SSUBM407_RS06125 or MetaCyc_GJD0_1235_MONOMER
   KEGG R01034

9. glycerol:NADP+ 2-oxidoreductase (glycerone-forming), EC 1.1.1.-, 1.1.1.156
   H(+) + glycerone + NADPH <-> NADP(+) + alditol  (intracellular)
   Genes: SSUBM407_RS06125
   KEGG R01039

10. sn-glycerol-3-phosphate phosphohydrolase, EC 3.1.3.21
   H2O + sn-glycerol 3-phosphate(2-) <-> alditol + phosphate  (intracellular)
   Genes: glpK
   KEGG R00841

11. ATP:glycerone phosphotransferase, EC 2.7.1.29
   H(+) + ADP + glycerone phosphate <-> ATP + glycerone  (intracellular)
   Genes: dhaQ or dhaK or dhaL or MetaCyc_GJD0_1809_MONOMER or MetaCyc_GJD0_1899_MONOMER or MetaCyc_GJD0_1900_MONOMER
   KEGG R01011

12. Digalactosyl-diacylglycerol galactohydrolase, EC 3.2.1.22
   3-[alpha-D-galactosyl-(1->6)-beta-D-galactosyl]-1,2-diacyl-sn-glycerol + H2O <-> D-galactopyranose + 1,2-diacyl-3-beta-D-galactosyl-sn-glycerol  (intracellular)
   Genes: SSUBM407_RS00945 or SSUBM407_RS07560
   KEGG R04470

Subsystem: Glycerolipid metabolism